2-Acyl-sn-glycero-3-phosphoglycerol (N-C14:1) metabolism (SMP0686170)

Organism: Porphyromonas gingivalis
Category: Metabolite Pathway / Metabolic
Propagated by homology from SMP0653534

Description:
The metabolism of 1-Acyl-sn-glycero-3-phosphoethanolamine compounds represents a tightly coordinated sequence of biosynthetic and degradative processes that connect lipid metabolism with central carbon pathways such as glycolysis. The pathway typically begins with the formation of glycerol 3-phosphate, generated through the NADPH-dependent reduction of dihydroxyacetone phosphate (DHAP) by glycerol-3-phosphate dehydrogenase, linking the lipid pathway to glycolytic intermediates. This glycerol 3-phosphate then serves as a foundational scaffold for phospholipid biosynthesis. In the first acylation step, glycerol-3-phosphate acyltransferase transfers an acyl group from a corresponding acyl-CoA (such as lauroyl-, myristoyl-, or palmitoyl-CoA) to the sn-1 position, producing a lysophosphatidic acid (LysoPA) species. A second acyl chain, typically unsaturated, is added at the sn-2 position by 1-acylglycerol-3-phosphate O-acyltransferase, forming a fully acylated phosphatidic acid (PA). This PA is then activated by CDP-diglyceride synthetase using cytidine triphosphate (CTP) to yield CDP-diacylglycerol (CDP-DG), a key intermediate in the biosynthesis of phospholipids. Through the action of phosphatidylserine synthase, L-serine is incorporated to form phosphatidylserine (PS), which is subsequently decarboxylated by phosphatidylserine decarboxylase to produce phosphatidylethanolamine (PE). This PE can then undergo N-acylation of its ethanolamine headgroup, catalyzed by phospholipase A1, which transfers an additional acyl group (often saturated) from an acyl-CoA to form 1-Acyl-sn-glycero-3-phosphoethanolamine (N-acyl-PE). At this point, the N-acyl-PE molecule may function as a membrane-associated signaling or structural lipid. However, it can also be routed back into central metabolism. Glycerophosphoryl diester phosphodiesterase hydrolyzes the compound to yield 1-acyl-sn-glycerol 3-phosphate, ethanolamine, and a proton. The liberated ethanolamine is further catabolized by ethanolamine ammonia-lyase, which converts it into acetaldehyde and ammonia. Acetaldehyde is then oxidized by acetaldehyde dehydrogenase in the presence of NAD⁺ and Coenzyme A to form acetyl-CoA, a core metabolic intermediate that feeds directly into the TCA cycle or glycolysis via the acetyl-CoA.